Vitamin B12 metabolism in Homo sapiens
Subsystem of ecModel (SysBioChalmers/EnzymeConstrained_humanModels), a genome-scale metabolic model of Homo sapiens. It holds 5 reactions and 1 gene.

1. HMR_8613
   2 aquacob(III)alamin + H+ + NADH => 2 cob(II)alamin + 2 H2O + NAD+  (cytosol)

2. (No1) (HMR_8615No1)
   ATP [mitochondria] + cob(II)alamin [mitochondria] + H+ [mitochondria] + 9.3339e-07 prot_Q96EY8 [extracellular] => cob(I)alamin [mitochondria] + triphosphate [mitochondria]
   Genes: MMAB

3. (No1) (HMR_8616No1)
   ATP [mitochondria] + cob(I)alamin [mitochondria] + H+ [mitochondria] + 9.3339e-07 prot_Q96EY8 [extracellular] => cobamide-coenzyme [mitochondria] + triphosphate [mitochondria]
   Genes: MMAB

4. (reversible) (No1) (HMR_8616_REVNo1)
   cobamide-coenzyme [mitochondria] + triphosphate [mitochondria] + 9.3339e-07 prot_Q96EY8 [extracellular] => ATP [mitochondria] + cob(I)alamin [mitochondria] + H+ [mitochondria]
   Genes: MMAB

5. (reversible) (No1) (HMR_8615_REVNo1)
   cob(I)alamin [mitochondria] + triphosphate [mitochondria] + 9.3339e-07 prot_Q96EY8 [extracellular] => ATP [mitochondria] + cob(II)alamin [mitochondria] + H+ [mitochondria]
   Genes: MMAB